A KEGG organism pathway
Organism: Dermacoccus sp. PAMC28757 (Prokaryotes > Bacteria > Actinomycetota > Dermacoccus) (part 2 of 2)
Genes are placed on KEGG's reference pathway by orthology. The organism may not use every step.

Further reactions
Glycolate <=> Glyoxylate. Glycolate + Oxygen <=> Glyoxylate + Hydrogen peroxide (R00475, EC 1.1.3.15). Catalysed by glycolate dehydrogenase FAD-linked subunit: H7F30_05835.
Glycolate <=> Glyoxylate. Glycolate + Acceptor <=> Glyoxylate + Reduced acceptor (R00476, EC 1.1.99.14). Catalysed by glycolate dehydrogenase FAD-linked subunit: H7F30_05835.
(S)-Malate <=> Glyoxylate. (S)-Malate + CoA <=> Acetyl-CoA + H2O + Glyoxylate (R00472, EC 2.3.3.9). Catalysed by malate synthase: H7F30_04340, aceB (H7F30_08630).
Pyruvate <=> Phosphoenolpyruvate. ATP + Pyruvate <=> ADP + Phosphoenolpyruvate (R00200, EC 2.7.1.40). Catalysed by pyruvate kinase: pyk (H7F30_10075).
Phosphoenolpyruvate <=> Enolpyruvoyl-2-diphospho-5'-guanosine. Phosphoenolpyruvate + GTP <=> Enolpyruvoyl-2-diphospho-5'-guanosine + Diphosphate (R12646, EC 2.7.7.105). Catalysed by 2-phospho-L-lactate/phosphoenolpyruvate guanylyltransferase: H7F30_08465.
Enolpyruvoyl-2-diphospho-5'-guanosine + 7,8-Didemethyl-8-hydroxy-5-deazariboflavin <=> Dehydro coenzyme F420-0. Enolpyruvoyl-2-diphospho-5'-guanosine + 7,8-Didemethyl-8-hydroxy-5-deazariboflavin <=> GMP + Dehydro coenzyme F420-0 (R12648, EC 2.7.8.28). Catalysed by LPPG:FO 2-phospho-L-lactate transferase: H7F30_07875.
Pyruvate <=> Acetyl-CoA. Pyruvate + CoA + NAD+ <=> Acetyl-CoA + CO2 + NADH + H+ (R00209, EC 1.2.1.104). Catalysed by pyruvate dehydrogenase E1 component: aceE (H7F30_09355); dihydrolipoyl dehydrogenase: lpdA (H7F30_09545); pyruvate dehydrogenase E2 component (dihydrolipoyllysine-residue acetyltransferase): sucB (H7F30_12150).
Succinate semialdehyde <=> Succinate. Succinate semialdehyde + NAD+ + H2O <=> Succinate + NADH + H+ (R00713, EC 1.2.1.16). Catalysed by succinate-semialdehyde dehydrogenase / glutarate-semialdehyde dehydrogenase: H7F30_01550, H7F30_03880, H7F30_05010, H7F30_05015, H7F30_05995, H7F30_07120.
Succinate semialdehyde <=> Succinate. Succinate semialdehyde + NADP+ + H2O <=> Succinate + NADPH + H+ (R00714, EC 1.2.1.16, 1.2.1.79). Catalysed by succinate-semialdehyde dehydrogenase / glutarate-semialdehyde dehydrogenase: H7F30_01550, H7F30_03880, H7F30_05010, H7F30_05015, H7F30_05995, H7F30_07120.
(S)-3-Hydroxybutanoyl-CoA <=> Acetoacetyl-CoA. (S)-3-Hydroxybutanoyl-CoA + NADP+ <=> Acetoacetyl-CoA + NADPH + H+ (R01976, EC 1.1.1.157). Catalysed by 3-hydroxybutyryl-CoA dehydrogenase: H7F30_13350.
Oxaloacetate <=> Phosphoenolpyruvate. GTP + Oxaloacetate <=> GDP + Phosphoenolpyruvate + CO2 (R00431, EC 4.1.1.32). Catalysed by phosphoenolpyruvate carboxykinase (GTP): H7F30_00945.
Oxaloacetate <=> Phosphoenolpyruvate. ITP + Oxaloacetate <=> IDP + Phosphoenolpyruvate + CO2 (R00726, EC 4.1.1.32). Catalysed by phosphoenolpyruvate carboxykinase (GTP): H7F30_00945.
Adipate semialdehyde <=> Adipate. Adipate semialdehyde + NADP+ + H2O <=> Adipate + NADPH + H+ (R05099, EC 1.2.1.4). Catalysed by NADP-dependent aldehyde dehydrogenase: H7F30_06010.
L-Glutamate <=> L-Glutamine. 2 L-Glutamate + NADP+ <=> L-Glutamine + 2-Oxoglutarate + NADPH + H+ (R00114, EC 1.4.1.13). Catalysed by glutamate synthase (NADPH) large chain: gltB; glutamate synthase (NADPH) small chain: H7F30_10070.
L-Glutamate <=> 2-Oxoglutarate. L-Glutamate + NAD+ + H2O <=> 2-Oxoglutarate + Ammonia + NADH + H+ (R00243, EC 1.4.1.2). Catalysed by glutamate dehydrogenase: H7F30_08050.
2-Oxoglutarate <=> Succinyl-CoA. 2-Oxoglutarate + CoA + NAD+ <=> Succinyl-CoA + CO2 + NADH + H+ (R08549, EC 1.2.1.105). Catalysed by dihydrolipoyl dehydrogenase: lpdA; multifunctional 2-oxoglutarate metabolism enzyme: H7F30_13510.
4-Aminobutanoate <=> Succinate semialdehyde. 4-Aminobutanoate + 2-Oxoglutarate <=> Succinate semialdehyde + L-Glutamate (R01648, EC 2.6.1.19). Catalysed by 4-aminobutyrate aminotransferase / (S)-3-amino-2-methylpropionate transaminase / 5-aminovalerate transaminase: gabT.
L-Glutamate <=> L-Glutamyl-tRNA(Glu). tRNA(Glu) + L-Glutamate + ATP <=> L-Glutamyl-tRNA(Glu) + Diphosphate + AMP (R05578, EC 6.1.1.17). Catalysed by glutamyl-tRNA synthetase: H7F30_08425.
L-Glutamyl-tRNA(Glu) <=> (S)-4-Amino-5-oxopentanoate. L-Glutamyl-tRNA(Glu) + NADPH + H+ <=> (S)-4-Amino-5-oxopentanoate + tRNA(Glu) + NADP+ (R04109, EC 1.2.1.70). Catalysed by glutamyl-tRNA reductase: H7F30_05515.
(S)-4-Amino-5-oxopentanoate <=> 5-Aminolevulinate. 5-Aminolevulinate <=> (S)-4-Amino-5-oxopentanoate (R02272, EC 5.4.3.8). Catalysed by glutamate-1-semialdehyde 2,1-aminomutase: hemL (H7F30_05560).
5-Aminolevulinate <=> Porphobilinogen. 2 5-Aminolevulinate <=> Porphobilinogen + 2 H2O (R00036, EC 4.2.1.24). Catalysed by porphobilinogen synthase: hemB (H7F30_05530).
Porphobilinogen <=> Hydroxymethylbilane. 4 Porphobilinogen + H2O <=> Hydroxymethylbilane + 4 Ammonia (R00084, EC 2.5.1.61). Catalysed by hydroxymethylbilane synthase: hemC (H7F30_05520).
Hydroxymethylbilane <=> Uroporphyrinogen III. Hydroxymethylbilane <=> Uroporphyrinogen III + H2O (R03165, EC 4.2.1.75). Catalysed by uroporphyrinogen-III synthase: H7F30_00120; uroporphyrinogen III methyltransferase / synthase: H7F30_05525.
Uroporphyrinogen III <=> Precorrin 2. 2 S-Adenosyl-L-methionine + Uroporphyrinogen III <=> 2 S-Adenosyl-L-homocysteine + Precorrin 2 (R03194, EC 2.1.1.107). Catalysed by uroporphyrin-III C-methyltransferase / precorrin-2 dehydrogenase / sirohydrochlorin ferrochelatase: cobA (H7F30_00125); uroporphyrin-III C-methyltransferase: cobA (H7F30_10250); uroporphyrinogen III methyltransferase / synthase: H7F30_05525.
Precorrin 2 <=> Sirohydrochlorin. Precorrin 2 + NAD+ <=> Sirohydrochlorin + NADH + H+ (R03947, EC 1.3.1.76). Catalysed by uroporphyrin-III C-methyltransferase / precorrin-2 dehydrogenase / sirohydrochlorin ferrochelatase: cobA.
Isocitrate <=> Glyoxylate. Isocitrate <=> Succinate + Glyoxylate (R00479, EC 4.1.3.1). Catalysed by isocitrate/methylisocitrate lyase: aceA.
3-Phospho-D-glycerate <=> 3-Phosphonooxypyruvate. 3-Phospho-D-glycerate + NAD+ <=> 3-Phosphonooxypyruvate + NADH + H+ (R01513, EC 1.1.1.95). Catalysed by D-3-phosphoglycerate dehydrogenase / 2-oxoglutarate reductase: serA (H7F30_12455).
D-Fructose 6-phosphate <=> D-Erythrose 4-phosphate. D-Fructose 6-phosphate + Orthophosphate <=> Acetyl phosphate + D-Erythrose 4-phosphate + H2O (R00761, EC 4.1.2.22). Catalysed by xylulose-5-phosphate/fructose-6-phosphate phosphoketolase: H7F30_05730.
D-Fructose 6-phosphate <=> D-Fructose 1,6-bisphosphate. Diphosphate + D-Fructose 6-phosphate <=> Orthophosphate + D-Fructose 1,6-bisphosphate (R00764, EC 2.7.1.90). Catalysed by ATP-dependent phosphofructokinase / diphosphate-dependent phosphofructokinase: H7F30_00700.
D-Ribose 5-phosphate <=> 5-Phospho-alpha-D-ribose 1-diphosphate. ATP + D-Ribose 5-phosphate <=> AMP + 5-Phospho-alpha-D-ribose 1-diphosphate (R01049, EC 2.7.6.1). Catalysed by ribose-phosphate pyrophosphokinase: H7F30_06830.
L-Serine <=> O-Acetyl-L-serine. L-Serine + Acetyl-CoA <=> O-Acetyl-L-serine + CoA (R00586, EC 2.3.1.30). Catalysed by serine O-acetyltransferase: cysE (H7F30_01260).
Hydrogen sulfide + O-Acetyl-L-serine <=> Acetate + L-Cysteine. O-Acetyl-L-serine + Hydrogen sulfide <=> L-Cysteine + Acetate (R00897, EC 2.5.1.47). Catalysed by cysteine synthase: cysK (H7F30_01265).
L-Serine <=> 5,10-Methylenetetrahydromethanopterin. L-Serine + 5,6,7,8-Tetrahydromethanopterin <=> 5,10-Methylenetetrahydromethanopterin + Glycine + H2O (R09099, EC 2.1.2.1). Catalysed by glycine hydroxymethyltransferase: H7F30_13435.
2-Phospho-D-glycerate <=> 3-Phospho-D-glycerate (R01518, EC 5.4.2.11). Catalysed by 2,3-bisphosphoglycerate-dependent phosphoglycerate mutase: H7F30_06190.
alpha-D-Glucose 6-phosphate <=> beta-D-Fructose 6-phosphate (R02740, EC 5.3.1.9). Catalysed by glucose-6-phosphate isomerase: H7F30_10425.
Formate <=> CO2. Formate + NAD+ <=> H+ + CO2 + NADH (R00519, EC 1.17.1.9). Catalysed by formate dehydrogenase major subunit: H7F30_00885; formate dehydrogenase iron-sulfur subunit: H7F30_00880.
Formaldehyde <=> Formate. Formaldehyde + NAD+ + H2O <=> Formate + NADH + H+ (R00604, EC 1.2.1.46). Catalysed by glutathione-independent formaldehyde dehydrogenase: H7F30_03675.
D-Gluconic acid <=> 6-Phospho-D-gluconate. ATP + D-Gluconic acid <=> ADP + 6-Phospho-D-gluconate (R01737, EC 2.7.1.12). Catalysed by gluconokinase: H7F30_05435.
L-Aspartate 4-semialdehyde <=> (2S,4S)-4-Hydroxy-2,3,4,5-tetrahydrodipicolinate. L-Aspartate 4-semialdehyde + Pyruvate <=> (2S,4S)-4-Hydroxy-2,3,4,5-tetrahydrodipicolinate + H2O (R10147, EC 4.3.3.7). Catalysed by 4-hydroxy-tetrahydrodipicolinate synthase: dapA (H7F30_12635).
L-2,4-Diaminobutanoate <=> 1,3-Diaminopropane. L-2,4-Diaminobutanoate <=> 1,3-Diaminopropane + CO2 (R07650, EC 4.1.1.86). Catalysed by L-2,4-diaminobutyrate decarboxylase: H7F30_14140.
3-Oxopimeloyl-CoA <=> Glutaryl-CoA. 3-Oxopimeloyl-CoA + CoA <=> Glutaryl-CoA + Acetyl-CoA (R05586, EC 2.3.1.16). Catalysed by acetyl-CoA acyltransferase: H7F30_11670.
Ammonia <=> L-Glutamine. ATP + L-Glutamate + Ammonia <=> ADP + Orthophosphate + L-Glutamine (R00253, EC 6.3.1.2). Catalysed by glutamine synthetase: H7F30_02155, glnA (H7F30_09485), glnA (H7F30_12185).
Acrylic acid <=> Acrylamide. Acrylic acid + Ammonia <=> Acrylamide + H2O (R05551, EC 3.5.1.4). Catalysed by amidase: H7F30_02415.
O-Succinyl-L-homoserine + Hydrogen sulfide <=> L-Homocysteine + Succinate (R01288, EC 2.5.1.48, 2.5.1.-). Catalysed by cystathionine gamma-synthase: H7F30_06970, H7F30_08480; O-succinylhomoserine sulfhydrylase: H7F30_09390.
Thiosulfate <=> Sulfite. Thiosulfate + Cyanide ion <=> Sulfite + Thiocyanate (R01931, EC 2.8.1.1). Catalysed by thiosulfate/3-mercaptopyruvate sulfurtransferase: H7F30_09260.
D-Glucose 1-phosphate <=> UDP-glucose. UTP + D-Glucose 1-phosphate <=> Diphosphate + UDP-glucose (R00289, EC 2.7.7.9). Catalysed by UTP--glucose-1-phosphate uridylyltransferase: galU (H7F30_06610).
UDP-glucose <=> UDP-glucuronate. UDP-glucose + H2O + 2 NAD+ <=> UDP-glucuronate + 2 NADH + 2 H+ (R00286, EC 1.1.1.22). Catalysed by UDPglucose 6-dehydrogenase: H7F30_07295.
O-Phospho-L-serine <=> L-Serine. O-Phospho-L-serine + H2O <=> L-Serine + Orthophosphate (R00582, EC 3.1.3.3). Catalysed by phosphoserine phosphatase: serB (H7F30_10575).
Ethanol <=> Acetaldehyde. Ethanol + NADP+ <=> Acetaldehyde + NADPH + H+ (R00746, EC 1.1.1.2). Catalysed by alcohol dehydrogenase (NADP+): H7F30_03285.
Ethanol <=> Acetaldehyde. Ethanol + NAD+ <=> Acetaldehyde + NADH + H+ (R00754, EC 1.1.1.1). Catalysed by alcohol dehydrogenase, propanol-preferring: adhP (H7F30_02175).
D-Fructose 1-phosphate <=> Glycerone phosphate. D-Fructose 1-phosphate <=> Glycerone phosphate + D-Glyceraldehyde (R02568, EC 4.1.2.13). Catalysed by fructose-bisphosphate aldolase, class II: fbaA.
alpha-D-Glucose <=> beta-D-Glucose (R01602, EC 5.1.3.3). Catalysed by aldose 1-epimerase: H7F30_14720.
beta-D-Glucose <=> beta-D-Glucose 6-phosphate. ATP + beta-D-Glucose <=> ADP + beta-D-Glucose 6-phosphate (R01600, EC 2.7.1.2). Catalysed by glucokinase: H7F30_12015, H7F30_12020.
beta-D-Glucose <=> beta-D-Glucose 6-phosphate. Polyphosphate + beta-D-Glucose <=> Polyphosphate + beta-D-Glucose 6-phosphate (R02187, EC 2.7.1.63). Catalysed by polyphosphate glucokinase: H7F30_09455.
alpha-D-Glucose <=> alpha-D-Glucose 6-phosphate. ATP + alpha-D-Glucose <=> ADP + alpha-D-Glucose 6-phosphate (R01786, EC 2.7.1.2). Catalysed by glucokinase: H7F30_12015, H7F30_12020.
alpha-D-Glucose <=> alpha-D-Glucose 6-phosphate. Polyphosphate + alpha-D-Glucose <=> Polyphosphate + alpha-D-Glucose 6-phosphate (R02189, EC 2.7.1.63). Catalysed by polyphosphate glucokinase: H7F30_09455.
D-Glucose 1-phosphate <=> alpha-D-Glucose 6-phosphate (R00959, EC 5.4.2.2). Catalysed by phosphoglucomutase: H7F30_13270.
Benzoyl phosphate <=> Benzoate. Benzoyl phosphate + H2O <=> Benzoate + Orthophosphate (R01421, EC 3.6.1.7). Catalysed by acylphosphatase: H7F30_11000.
Cholesterol <=> Cholest-4-en-3-one. Cholesterol + Oxygen <=> Cholest-4-en-3-one + Hydrogen peroxide (R01459, EC 1.1.3.6). Catalysed by cholesterol oxidase: H7F30_07125.
Pyridoxine <=> Pyridoxal. Pyridoxine + NADP+ <=> Pyridoxal + NADPH + H+ (R01708, EC 1.1.1.65). Catalysed by pyridoxine 4-dehydrogenase: H7F30_00405.
Pyridoxamine <=> Pyridoxal. Pyridoxamine + H2O + Oxygen <=> Pyridoxal + Ammonia + Hydrogen peroxide (R01710, EC 1.4.3.5). Catalysed by pyridoxamine 5'-phosphate oxidase: pdxH (H7F30_06460).
Pyridoxine <=> Pyridoxal. Pyridoxine + Oxygen <=> Pyridoxal + Hydrogen peroxide (R01711, EC 1.4.3.5). Catalysed by pyridoxamine 5'-phosphate oxidase: pdxH.
L-Homoserine <=> O-Phospho-L-homoserine. ATP + L-Homoserine <=> ADP + O-Phospho-L-homoserine (R01771, EC 2.7.1.39). Catalysed by homoserine kinase: thrB (H7F30_13470).
O-Phospho-L-homoserine <=> L-Threonine. O-Phospho-L-homoserine + H2O <=> L-Threonine + Orthophosphate (R01466, EC 4.2.3.1). Catalysed by threonine synthase: H7F30_13475.
L-Threonine <=> Glycine. L-Threonine <=> Glycine + Acetaldehyde (R00751, EC 4.1.2.48). Catalysed by threonine aldolase: H7F30_08965.
L-Homoserine <=> L-Aspartate 4-semialdehyde. L-Homoserine + NAD+ <=> L-Aspartate 4-semialdehyde + NADH + H+ (R01773, EC 1.1.1.3). Catalysed by homoserine dehydrogenase: H7F30_13480.
L-Homoserine <=> L-Aspartate 4-semialdehyde. L-Homoserine + NADP+ <=> L-Aspartate 4-semialdehyde + NADPH + H+ (R01775, EC 1.1.1.3). Catalysed by homoserine dehydrogenase: H7F30_13480.
L-Homoserine <=> O-Succinyl-L-homoserine. Succinyl-CoA + L-Homoserine <=> CoA + O-Succinyl-L-homoserine (R01777, EC 2.3.1.46). Catalysed by homoserine O-acetyltransferase/O-succinyltransferase: H7F30_12400.
(S)-Lactate <=> Pyruvate. (S)-Lactate + NAD+ <=> Pyruvate + NADH + H+ (R00703, EC 1.1.1.27). Catalysed by L-lactate dehydrogenase: H7F30_13980.
N-Succinyl-LL-2,6-diaminoheptanedioate <=> LL-2,6-Diaminoheptanedioate. N-Succinyl-LL-2,6-diaminoheptanedioate + H2O <=> Succinate + LL-2,6-Diaminoheptanedioate (R02734, EC 3.5.1.18). Catalysed by succinyl-diaminopimelate desuccinylase: H7F30_13870.
LL-2,6-Diaminoheptanedioate <=> meso-2,6-Diaminoheptanedioate (R02735, EC 5.1.1.7). Catalysed by diaminopimelate epimerase: H7F30_12540.
D-Allose 6-phosphate <=> D-Allulose 6-phosphate (R09030, EC 5.3.1.6). Catalysed by ribose 5-phosphate isomerase B: H7F30_12885.
7-Methyl-3-oxo-6-octenoyl-CoA <=> 5-Methylhex-4-enoyl-CoA + Acetyl-CoA. 7-Methyl-3-oxo-6-octenoyl-CoA + CoA <=> 5-Methylhex-4-enoyl-CoA + Acetyl-CoA (R08091, EC 2.3.1.16). Catalysed by acetyl-CoA acyltransferase: H7F30_11670.
(2E)-5-Methylhexa-2,4-dienoyl-CoA <=> 3-Hydroxy-5-methylhex-4-enoyl-CoA. (2E)-5-Methylhexa-2,4-dienoyl-CoA + H2O <=> 3-Hydroxy-5-methylhex-4-enoyl-CoA (R08093, EC 4.2.1.17). Catalysed by enoyl-CoA hydratase: H7F30_13230.
5-Methyl-3-oxo-4-hexenoyl-CoA <=> 3-Methylcrotonyl-CoA. 5-Methyl-3-oxo-4-hexenoyl-CoA + CoA <=> 3-Methylcrotonyl-CoA + Acetyl-CoA (R08095, EC 2.3.1.16). Catalysed by acetyl-CoA acyltransferase: H7F30_11670.
O-Phospho-L-serine <=> 3-Phosphonooxypyruvate. O-Phospho-L-serine + 2-Oxoglutarate <=> 3-Phosphonooxypyruvate + L-Glutamate (R04173, EC 2.6.1.52). Catalysed by phosphoserine aminotransferase: H7F30_06455.
2,3,4,5-Tetrahydrodipicolinate <=> (2S,4S)-4-Hydroxy-2,3,4,5-tetrahydrodipicolinate. 2,3,4,5-Tetrahydrodipicolinate + NAD+ + H2O <=> (2S,4S)-4-Hydroxy-2,3,4,5-tetrahydrodipicolinate + NADH + H+ (R04198, EC 1.17.1.8). Catalysed by 4-hydroxy-tetrahydrodipicolinate reductase: H7F30_12695.
2,3,4,5-Tetrahydrodipicolinate <=> (2S,4S)-4-Hydroxy-2,3,4,5-tetrahydrodipicolinate. 2,3,4,5-Tetrahydrodipicolinate + NADP+ + H2O <=> (2S,4S)-4-Hydroxy-2,3,4,5-tetrahydrodipicolinate + NADPH + H+ (R04199, EC 1.17.1.8). Catalysed by 4-hydroxy-tetrahydrodipicolinate reductase: H7F30_12695.
2,3,4,5-Tetrahydrodipicolinate <=> N-Succinyl-2-L-amino-6-oxoheptanedioate. Succinyl-CoA + 2,3,4,5-Tetrahydrodipicolinate + H2O <=> CoA + N-Succinyl-2-L-amino-6-oxoheptanedioate (R04365, EC 2.3.1.117). Catalysed by 2,3,4,5-tetrahydropyridine-2,6-dicarboxylate N-succinyltransferase: dapD (H7F30_13875).
N-Succinyl-LL-2,6-diaminoheptanedioate <=> N-Succinyl-2-L-amino-6-oxoheptanedioate. N-Succinyl-LL-2,6-diaminoheptanedioate + 2-Oxoglutarate <=> N-Succinyl-2-L-amino-6-oxoheptanedioate + L-Glutamate (R04475, EC 2.6.1.17). Catalysed by acetylornithine/N-succinyldiaminopimelate aminotransferase: H7F30_09610; N-succinyldiaminopimelate aminotransferase: H7F30_08720.
Chloroacetic acid <=> Glycolate. Chloroacetic acid + H2O <=> Glycolate + Hydrochloric acid (R05287, EC 3.8.1.2, 3.8.1.3). Catalysed by 2-haloacid dehalogenase: H7F30_09920; haloacetate dehalogenase: H7F30_03560.
trans-3-Chloro-2-propene-1-ol <=> trans-3-Chloroallyl aldehyde. trans-3-Chloro-2-propene-1-ol + NAD+ <=> trans-3-Chloroallyl aldehyde + NADH + H+ (R05233, EC 1.1.1.1). Catalysed by alcohol dehydrogenase, propanol-preferring: adhP.
cis-3-Chloro-2-propene-1-ol <=> cis-3-Chloroallyl aldehyde. cis-3-Chloro-2-propene-1-ol + NAD+ <=> cis-3-Chloroallyl aldehyde + NADH + H+ (R05234, EC 1.1.1.1). Catalysed by alcohol dehydrogenase, propanol-preferring: adhP.
Benzoylacetyl-CoA <=> Benzoyl-CoA. Benzoylacetyl-CoA + CoA <=> Benzoyl-CoA + Acetyl-CoA (R05506, EC 2.3.1.16). Catalysed by acetyl-CoA acyltransferase: H7F30_11670.
Phenylpropanoate <=> cis-3-(Carboxy-ethyl)-3,5-cyclo-hexadiene-1,2-diol. Phenylpropanoate + Oxygen + NADH + H+ <=> cis-3-(Carboxy-ethyl)-3,5-cyclo-hexadiene-1,2-diol + NAD+ (R06782, EC 1.14.12.19). Catalysed by 3-phenylpropionate/trans-cinnamate dioxygenase ferredoxin component: H7F30_10485.
1-Hydroxymethylnaphthalene <=> 1-Naphthaldehyde. 1-Hydroxymethylnaphthalene + NAD+ <=> 1-Naphthaldehyde + NADH + H+ (R06917, EC 1.1.1.1). Catalysed by alcohol dehydrogenase, propanol-preferring: adhP.
(2-Naphthyl)methanol <=> 2-Naphthaldehyde. (2-Naphthyl)methanol + NAD+ <=> 2-Naphthaldehyde + NADH + H+ (R06927, EC 1.1.1.1). Catalysed by alcohol dehydrogenase, propanol-preferring: adhP.
2-Phenylacetamide <=> Phenylacetic acid. 2-Phenylacetamide + H2O <=> Phenylacetic acid + Ammonia (R02540, EC 3.5.1.4). Catalysed by amidase: H7F30_02415.
Thiobenzamide <=> Thiobenzamide S-oxide. Thiobenzamide + Oxygen + NADPH + H+ <=> Thiobenzamide S-oxide + NADP+ + H2O (R07836, EC 1.14.13.-). Catalysed by monooxygenase: H7F30_02740.
Thiobenzamide S-oxide <=> Thiobenzamide S,S-dioxide. Thiobenzamide S-oxide + NADPH + H+ + Oxygen <=> Thiobenzamide S,S-dioxide + NADP+ + H2O (R07837, EC 1.14.13.-). Catalysed by monooxygenase: H7F30_02740.
Benzamide <=> Benzoate. Benzamide + H2O <=> Benzoate + Ammonia (R05590, EC 3.5.1.4). Catalysed by amidase: H7F30_02415.
Trinitrotoluene <=> 4-Hydroxylamino-2,6-dinitrotoluene. Trinitrotoluene + 2 NADPH + 2 H+ <=> 4-Hydroxylamino-2,6-dinitrotoluene + 2 NADP+ + H2O (R08014, EC 1.-.-.-). Catalysed by N-ethylmaleimide reductase: H7F30_04235.
Trinitrotoluene <=> 4-Hydroxylamino-2,6-dinitrotoluene. Trinitrotoluene + 2 NADH + 2 H+ <=> 4-Hydroxylamino-2,6-dinitrotoluene + 2 NAD+ + H2O (R08017, EC 1.-.-.-). Catalysed by N-ethylmaleimide reductase: H7F30_04235.
Trinitrotoluene <=> 2-Hydroxylamino-4,6-dinitrotoluene. Trinitrotoluene + 2 NADH + 2 H+ <=> 2-Hydroxylamino-4,6-dinitrotoluene + 2 NAD+ + H2O (R08042, EC 1.-.-.-). Catalysed by N-ethylmaleimide reductase: H7F30_04235.
(R)-Lactate <=> Methylglyoxal. (R)-Lactate <=> Methylglyoxal + H2O (R09796, EC 4.2.1.130). Catalysed by D-lactate dehydratase / protein deglycase: hchA (H7F30_00325).
Methanesulfonic acid <=> Sulfite. Methanesulfonic acid + Reduced FMN + Oxygen <=> FMN + Sulfite + H2O + Formaldehyde (R10206, EC 1.14.14.34, 1.14.14.5). Catalysed by FMN reductase: H7F30_10795.
3,24-Dioxocholest-4-en-26-oyl-CoA <=> 3-Oxochol-4-en-24-oyl-CoA. 3,24-Dioxocholest-4-en-26-oyl-CoA + CoA <=> 3-Oxochol-4-en-24-oyl-CoA + Propanoyl-CoA (R13467, EC 2.3.1.16). Catalysed by acetyl-CoA acyltransferase: H7F30_11670.
3,22-Dioxochol-4-en-24-oyl-CoA <=> 3-Oxopregnene-20-carboxyl-CoA. 3,22-Dioxochol-4-en-24-oyl-CoA + CoA <=> 3-Oxopregnene-20-carboxyl-CoA + Acetyl-CoA (R13471, EC 2.3.1.16). Catalysed by acetyl-CoA acyltransferase: H7F30_11670.
3-[(3aS,4S,5R,7aS)-5-Hydroxy-7a-methyl-1-oxooctahydro-1H-inden-4-yl]-3-oxopropanoyl-CoA <=> (3aS,4S,5R,7aS)-5-Hydroxy-7a-methyl-1-oxooctahydro-1H-indene-4-carboxyl-CoA + Acetyl-CoA. 3-[(3aS,4S,5R,7aS)-5-Hydroxy-7a-methyl-1-oxooctahydro-1H-inden-4-yl]-3-oxopropanoyl-CoA + CoA <=> (3aS,4S,5R,7aS)-5-Hydroxy-7a-methyl-1-oxooctahydro-1H-indene-4-carboxyl-CoA + Acetyl-CoA (R13479, EC 2.3.1.16). Catalysed by acetyl-CoA acyltransferase: H7F30_11670.
9-Carboxy-6-methyl-3,7-dioxononanoyl-CoA <=> 7-Carboxy-4-methyl-5-oxoheptanoyl-CoA. 9-Carboxy-6-methyl-3,7-dioxononanoyl-CoA + CoA <=> 7-Carboxy-4-methyl-5-oxoheptanoyl-CoA + Acetyl-CoA (R13483, EC 2.3.1.16). Catalysed by acetyl-CoA acyltransferase: H7F30_11670.

Other genes on the map
H7F30_10700: glucose 1-dehydrogenase [K22969; EC 1.1.1.47]

The pathway described above: Microbial metabolism in diverse environments - Dermacoccus sp. PAMC28757
KEGG pathway derm01120

Modules complete in this genome
Pentose phosphate pathway (Pentose phosphate cycle) (M00004)
Pentose phosphate pathway, oxidative phase, glucose-6P => ribulose-5P (M00006)
Pentose phosphate pathway, non-oxidative phase, fructose-6P => ribose-5P (M00007)
Assimilatory sulfate reduction, sulfate => H2S (M00176)
Phosphate acetyltransferase-acetate kinase pathway, acetyl-CoA => acetate (M00579)
CAM (Crassulacean acid metabolism), dark (M00168)
